SRR9220536.asm1 (Gibbons-Lab/2021_microbiome_course_data), a genome-scale metabolic model of an organism or community that the file does not name: subsystems with one or two reactions
The model file names no subsystems; reactions are grouped by the subsystem or pathway that their identifiers have in BiGG, VMH, KEGG or MetaCyc, so a group may be only a fragment of its pathway.

Alternate Carbon
- H+ + L-Lactaldehyde + Nicotinamide adenine dinucleotide phosphate - reduced ⇌ 1,3-Propanediol + Nicotinamide adenine dinucleotide phosphate in the cytosol. 1,3-propanediol dehydrogenase, encoded by k141_155_6.
- D-Mannose ⇌ D-Glucose in the cytosol. Manose epimerase, encoded by k141_172_9.

Pantothenate and CoA biosynthesis
- 2-Dehydropantoate ⇌ 3-Methyl-2-oxobutanoate + Formaldehyde in the cytosol. 2-dehydropantoate formaldehyde-lyase (3-methyl-2-oxobutanoate-forming) (EC 2.1.2.11, 4.1.2.12), encoded by k141_105_298.
- Beta-Alanine + ATP + (R)-Pantoate → AMP + H+ + (R)-Pantothenate + Diphosphate in the cytosol. Pantoate---beta-alanine ligase (EC 6.3.2.1), encoded by k141_105_297.

Ubiquinone and other terpenoid-quinone biosynthesis
- 2-Oxoglutarate + H+ + Isochorismate ⇌ 2-Succinyl-6-hydroxy-2,4-cyclohexadiene-1-carboxylate + CO2 + Pyruvate in the cytosol. 2 succinyl 6 hydroxy 2 4 cyclohexadiene 1 carboxylate synthase (EC 2.2.1.9, 2.5.1.64, 4.1.1.71, 4.1.3.-, 4.2.99.20), encoded by k141_169_208.
- All-trans-Heptaprenyl diphosphate + Isopentenyl diphosphate → All-trans-Octaprenyl diphosphate + Diphosphate in the cytosol. R05611, encoded by k141_155_170.

Alanine, aspartate and glutamate metabolism
- 2-Oxoglutarate + Beta-Alanine ⇌ L-Glutamate + Malonate semialdehyde in the cytosol. 3-Aminopropanoate 2-oxoglutarate aminotransferase, encoded by k141_137_336 or k141_34_52.

Aromatic Compounds Degradation, B Ketoadipate pathway
- 3-Oxoadipate + Succinyl-CoA → 3-Oxoadipyl-CoA + Succinate in the cytosol. 3-oxoadipate CoA-transferase (EC 2.8.3.6), encoded by k141_70_154 and k141_70_155.

Benzoate degradation
- Coenzyme A + 3-Oxoadipyl-CoA → Acetyl-CoA + Succinyl-CoA in the cytosol. 3-oxoadipyl-CoA thiolase (EC 2.3.1.16, 2.3.1.174), encoded by k141_137_156 or k141_177_6.

Urea cycle and metabolism of amino groups
- 4-Aminobutanal + H2O + Nicotinamide adenine dinucleotide phosphate ⇌ 4-Aminobutanoate + 2 H+ + Nicotinamide adenine dinucleotide phosphate - reduced in the cytosol. 4-Aminobutyraldehyde:NAD+ oxidoreductase (EC 1.2.1.3), encoded by k141_130_44 or k141_65_135.

Cofactor and Prosthetic Group Biosynthesis, Thiamine Metabolism
- 4-Hydroxy-benzyl alcohol + Nicotinamide adenine dinucleotide ⇌ 4-Hydroxybenzaldehyde + H+ + Nicotinamide adenine dinucleotide - reduced in the cytosol. 4 hydroxy benzyl alcohol dehydrogenase, no gene assigned.

PHB byosynthesis
- Acetoacetyl-CoA + H+ + Nicotinamide adenine dinucleotide phosphate - reduced ⇌ (R)-3-Hydroxybutyryl-CoA + Nicotinamide adenine dinucleotide phosphate in the cytosol. Acetoacetyl CoA reductase (EC 1.1.1.36), encoded by k141_38_26.

Aminosugars metabolism
- N-Acetyl-D-glucosamine 6-phosphate ⇌ N-Acetyl-D-glucosamine 1-phosphate in the cytosol. Phosphoacetylglucosamine mutase (EC 5.4.2.3), encoded by k141_155_159.

Amino acid metabolism: Valine, Leucine and Isoleucine biosynthesis
- 2-(alpha-Hydroxyethyl)thiamine diphosphate + Pyruvate → (S)-2-Acetolactate + Thiamine diphosphate in the cytosol. Acetolactate synthase (step 2), encoded by k141_105_243 or k141_105_244 or k141_105_277.

Alternate Carbon, Butanediol Metabolism
- R Acetoin + Coenzyme A + Nicotinamide adenine dinucleotide → Acetaldehyde + Acetyl-CoA + H+ + Nicotinamide adenine dinucleotide - reduced in the cytosol. Acetoin dehydrogenase, encoded by k141_105_279 or k141_176_93.

Vitamins & Cofactor Biosynthesis
- Adenosyl cobinamide + H2O ⇌ Adenosyl-cobyric acid + 1-Aminopropan-2-ol in the cytosol. MNXR85327 (EC 3.5.1.90), no gene assigned.

Thiamine metabolism
- 5-amino-1-(5-phospho-D-ribosyl)imidazole + 2 H+ → 4-Amino-5-hydroxymethyl-2-methylpyrimidine + Glycolaldehyde + Phosphate in the cytosol. 4 amino 5 hydroxymethyl 2 methylpyrimidine synthetase, encoded by k141_63_13.
- L-Cysteine + 1-deoxy-D-xylulose + Oxidized ferredoxin + L-Tyrosine → 4-Hydroxy-benzyl alcohol + 4-Methyl-5-(2-hydroxyethyl)-thiazole + CO2 + Reduced ferredoxin + H2O + 2 H+ + Ammonium + Pyruvate in the cytosol. Thiazole synthesis from xylulose, encoded by k141_63_17.

Coenzymes and prosthetic groups
- 5-amino-1-(5-phospho-D-ribosyl)imidazole + H2O → 4-Amino-5-hydroxymethyl-2-methylpyrimidine + Glycolaldehyde + 0.5 O2 + Phosphate in the cytosol. 4 amino 5 hydroxymethyl 2 methylpyrimidine synthetase, encoded by k141_63_13.
- Dethiobiotin + 2 Sulfur → Biotin + Hydrogen sulfide in the cytosol. Biotin synthase (EC 2.8.1.6), encoded by k141_41_31.

IMP Biosynthesis
- 5-amino-1-(5-phospho-D-ribosyl)imidazole + CO2 ⇌ 5-amino-1-(5-phospho-D-ribosyl)imidazole-4-carboxylate + H+ in the cytosol. Phosphoribosylaminoimidazole carboxylase (EC 4.1.1.21), encoded by k141_141_12 or (k141_141_11 and k141_141_12).

Stickland Reaction
- (S)-3-Methyl-2-oxopentanoate + L-Glutamate ⇌ 2-Oxoglutarate + L-Isoleucine in the cytosol. Branched-chain-amino-acid transaminase, encoded by k141_177_74.
- 2-Oxoglutarate + D-Alanine ⇌ D-Glutamate + Pyruvate in the cytosol. D-alanine transaminase (EC 2.6.1.21), encoded by k141_169_127 or k141_177_74.

Ubiquinone Biosynthesis
- 2-Demethylmenaquinone 8 + S-Adenosyl-L-methionine + H+ → S-Adenosyl-L-homocysteine + Menaquinol 8 in the cytosol. S-adenosylmethione:2-demthylmenaquinone methyltransferase (menaquinone 8), encoded by k141_177_16.

beta-Alanine metabolism
- L-Carnosine + H2O → Beta-Alanine + L-Histidine in the cytosol. Nalpha-(beta-alanyl)-L-histidine hydrolase IR, encoded by k141_76_73.
- Beta-Alanine + Pyruvate ⇌ L-Alanine + Malonate semialdehyde in the cytosol. B alanine pyruvate aminotransferase (EC 2.6.1.18), encoded by k141_41_32.

Cofactor and Prosthetic Group Biosynthesis, Pantothenate and CoA Biosynthesis
- ATP + H+ + Pantetheine 4'-phosphate → Dephospho-CoA + Diphosphate in the cytosol. ATP:pantetheine-4'-phosphate adenylyltransferase (EC 2.7.7.3), encoded by k141_120_23.

Urea cycle/amino group metabolism
- L-Arginine + H2O → Ornithine + Urea in the cytosol. Arginase (EC 3.5.3.1), encoded by k141_137_40.

ARG transport
- L-Arginine [extracellular space] + Ornithine [cytosol] ⇌ L-Arginine [cytosol] + Ornithine [extracellular space]. Arginine/ornithine antiporter, encoded by k141_24_7.

Alternate Carbon and Nitrogen source, Ectoine Metabolism
- L-2,4-Diaminobutanoate + 2-Oxoglutarate + H+ ⇌ L-Aspartate 4-semialdehyde + L-Glutamate in the cytosol. DABA aminotransferase, encoded by k141_34_52.
- L-Aspartate 4-semialdehyde + H2O + Nicotinamide adenine dinucleotide phosphate → L-Aspartate + 2 H+ + Nicotinamide adenine dinucleotide phosphate - reduced in the cytosol. L aspartate semialdehyde dehydrogenase  NADP, encoded by k141_137_337.

ROS Detoxification
- 2 Hydrogen peroxide → 2 H2O + O2 in the cytosol. Catalase (EC 1.11.1.21, 1.11.1.6), encoded by k141_172_113 or k141_65_121.
- 2 H+ + 2 Superoxide anion → Hydrogen peroxide + O2 in the cytosol. Superoxide dismutase (EC 1.15.1.1), encoded by k141_172_37 or k141_65_46.

Glycerolipid Synthesis
- CDP-Diacylglycerol Hp specific + H2O → CMP + 2 H+ + Phosphatidic acid Hp specific in the cytosol. CDAPPA HP (EC 3.6.1.26), encoded by k141_172_85.
- CTP + H+ + Phosphatidic acid Hp specific ⇌ CDP-Diacylglycerol Hp specific + Diphosphate in the cytosol. DASYN HP (EC 2.7.7.41), encoded by k141_105_337.

Other Amino Acid Metabolism
- Choline + Nicotinamide adenine dinucleotide → Betaine aldehyde + H+ + Nicotinamide adenine dinucleotide - reduced in the cytosol. Choline dehydrogenase (EC 1.1.1.1), encoded by k141_130_45 or k141_192_178 or k141_26_20.
- H+ + Ammonium hydroxide ⇌ H2O + Ammonium in the cytosol. NH4OH dissociation, no gene assigned.

Carbon metabolism
- Carbon monoxide + 2 Oxidized ferredoxin + H2O ⇌ CO2 + 2 Reduced ferredoxin + 2 H+ in the cytosol. MNXR26399, encoded by k141_137_117 and k141_137_119.

Sulfite metabolism
- Hydrogen cyanide + Thiosulfate → H+ + Sulfite + Thiocyanate in the cytosol. Cyanide sulfurtransferase (EC 2.8.1.1), encoded by k141_137_330 or k141_3_73 or k141_52_132 or k141_65_146.
- Mercaptopyruvate + Sulfite → Pyruvate + Thiosulfate in the cytosol. 3-Mercaptopyruvate:Cyanide Sulfurtransferase, encoded by k141_65_146.

UTP/CTP de novo Synthesis
- (S)-Dihydroorotate + Menaquinone 6 → Menaquinol 6 + Orotate in the cytosol. DHORD3 (EC 1.3.3.1), encoded by k141_178_122.

Alternate Carbon, Ascorbate and Aldarate Metabolism
- 2,5-diketo-D-gluconate + H+ + Nicotinamide adenine dinucleotide phosphate - reduced → 2-Dehydro-D-gluconate + Nicotinamide adenine dinucleotide phosphate in the cytosol. 2 5 diketo D gluconate reductase, encoded by k141_171_28.

Methionine Salvage
- 2,3-diketo-5-methylthio-1-phosphopentane + H2O → 1,2-Dihydroxy-5-(methylthio)pent-1-en-3-one + Phosphate in the cytosol. Enolase-phosphatase E1 (EC 3.1.3.77), no gene assigned.

Methane metabolism
- Formate + Nicotinamide adenine dinucleotide → CO2 + Nicotinamide adenine dinucleotide - reduced in the cytosol. Formate dehydrogenase (EC 1.2.1.2), encoded by k141_106_57 or k141_115_74 or k141_169_21 or k141_192_177 or k141_24_24 or (k141_106_57 and k141_172_27) or (k141_172_22 and k141_172_23 and k141_172_24 and k141_172_25).

Photosynthesis
- 2 Reduced ferredoxin + H+ + Nicotinamide adenine dinucleotide phosphate ⇌ 2 Oxidized ferredoxin + Nicotinamide adenine dinucleotide phosphate - reduced in the cytosol. Ferredoxin---NADP+ reductase (EC 1.18.1.2), encoded by k141_176_91 or (k141_176_91 and k141_178_120).

Cholesterol metabolism
- Farnesyl diphosphate + Isopentenyl diphosphate → Geranylgeranyl diphosphate + Diphosphate in the cytosol. Farnesyltranstransferase (EC 2.5.1.29), encoded by k141_105_335 or k141_155_170 or k141_192_72.

Putative Transporters
- D-Glucarate [extracellular space] + H+ [extracellular space] → D-Glucarate [cytosol] + H+ [cytosol]. D-glucarate transport via proton symport, reversible, encoded by k141_137_209.
- 4-Aminobutanoate [cytosol] + L-Glutamate [extracellular space] ⇌ 4-Aminobutanoate [extracellular space] + L-Glutamate [cytosol]. 4-aminobutyrate/glutamate antiport, encoded by k141_33_2.

Glucan Metabolism
- Beta-1,3/1,4-glucan (Barley, n=4, Glc beta1->3,4 Glc) + 3 H2O → 4 D-Glucose in the cytosol. Glucan hydrolysis by beta-1,4- and beta-1,3 glucosidase, encoded by k141_70_66.
- Beta-1,3/1,4-glucan (Barley, n=6, Glc beta1->3,4 Glc) + 5 H2O → 6 D-Glucose in the cytosol. Glucan hydrolysis by beta-1,4- and beta-1,3 glucosidase, encoded by k141_70_66.

Calvin cycle/Pentose phosphate pathway
- (R)-S-Lactoylglutathione ⇌ Reduced glutathione + Methylglyoxal in the cytosol. Glyoxalase I; Ni-dependent (EC 4.4.1.5), encoded by k141_65_41.

Hydrogen production
- H+ + Nicotinamide adenine dinucleotide phosphate - reduced ⇌ Hydrogen + Nicotinamide adenine dinucleotide phosphate in the cytosol. Bidirectional [NiFe] Hydrogenase (EC 1.12.1.3, 1.12.1.5), encoded by k141_169_192 and k141_178_95.

Phenylacetyl-CoA pathway
- (3S)-3-Hydroxyadipyl-CoA → Hydrogen + 3-Oxoadipyl-CoA in the cytosol. 3-hydroxyadipyl-CoA dehydrogenase, encoded by k141_137_65.

Teichoic acid biosynthesis
- All trans Hexaprenyl diphosphate + Isopentenyl diphosphate → All-trans-Heptaprenyl diphosphate + Diphosphate in the cytosol. Trans-hexaprenyltranstransferase (EC 2.5.1.-), encoded by k141_155_170.

Tyrosine metabolism
- 2-Hydroxyhepta-2-4-dienedioate ⇌ 2-Oxohept-3-ene-1,7-dioate in the cytosol. 2-hydroxyhepta-2,4-diene-1,7-dioate isomerase, encoded by k141_105_114.
- 2-Oxohept-3-ene-1,7-dioate + H2O → 2,4-Dihydroxyhept-2-enedioate in the cytosol. 2-oxo-hept-3-ene-1,7-dioate hydratase (EC 4.2.1.-), encoded by k141_105_110.

Transport of unknown mechanism
- Isobutanol [cytosol] → Isobutanol [extracellular space]. IBTOLt, no gene assigned.
- Phosphate [cytosol] → Phosphate [extracellular space]. Inorganic phosphate exchange, diffusion, encoded by k141_163_60.

Citrate cycle (TCA cycle)
- Isocitrate + Nicotinamide adenine dinucleotide ⇌ 2-Oxoglutarate + CO2 + Nicotinamide adenine dinucleotide - reduced in the cytosol. Isocitrate dehydrogenase (NAD) (EC 1.1.1.286, 1.1.1.41), encoded by k141_35_14.

Fatty acid elongation
- Acetyl-CoA + 20 H+ + 7 Malonyl CoA + 14 Nicotinamide adenine dinucleotide phosphate - reduced → 7 CO2 + 8 Coenzyme A + 6 H2O + Hexadecanoate (n-C16:0) + 14 Nicotinamide adenine dinucleotide phosphate in the cytosol. B-ketoacyl synthetase (palmitate, n-C16:0) (EC 2.3.1.41, 2.3.1.85), encoded by k141_65_364 or (k141_170_1 and k141_170_5) or (k141_170_1 and k141_170_3 and k141_170_4 and k141_34_38) or (k141_105_342 and k141_170_1 and k141_170_3 and k141_170_4 and k141_170_5 and k141_65_8).

Laminarine Metabolism
- H2O + Laminaribiose → 2 D-Glucose in the cytosol. Laminaribiase, encoded by k141_70_66.

Membrane Metabolism
- ATP + (R)-3-Hydroxybutanoate + 2 L-Lysine + 2 Nicotinamide adenine dinucleotide phosphate + 3.5 O2 + Octanoyl-CoA (n-C8:0CoA) + Salicylate + L-Serine → ADP + Carboxymycobactin T (R=8 carbon, final carbon is carboxyl group) + CO2 + Coenzyme A + 5 H2O + 2 H+ + 2 Nicotinamide adenine dinucleotide phosphate - reduced + Phosphate in the cytosol. MCBTS3, encoded by k141_176_5 and k141_65_363 and k141_65_364 and k141_65_367.

Cofactor and Prosthetic Group Biosynthesis, Terpenoid backbone biosynthesis
- 2-C-methyl-D-erythritol 4-phosphate + CTP + H+ → 4-(cytidine 5'-diphospho)-2-C-methyl-D-erythritol + Diphosphate in the cytosol. 2-C-methyl-D-erythritol 4-phosphate cytidylyltransferase, encoded by k141_137_252.

Inositol phosphate metabolism
- D-Glucose 6-phosphate → 1D-myo-Inositol 1-phosphate in the cytosol. Myo Inositol 1 phosphate synthase (EC 5.5.1.4), encoded by k141_169_116.

1 2 Propanediol Catabolism
- Coenzyme A + Nicotinamide adenine dinucleotide + Propanal → H+ + Nicotinamide adenine dinucleotide - reduced + Propanoyl-CoA in the cytosol. Methylmalonate-semialdehyde dehydrogenase (propanol) (EC 1.2.1.87), encoded by k141_169_54 or k141_192_136.

Inositol Metabolism
- Coenzyme A + Malonate semialdehyde + Nicotinamide adenine dinucleotide → Acetyl-CoA + CO2 + Nicotinamide adenine dinucleotide - reduced in the cytosol. Methylmalonate-semialdehyde dehydrogenase (malonic semialdehyde) (EC 1.2.1.18, 1.2.1.27), encoded by k141_169_54.

Mannitol Metabolism
- D-Mannitol + Nicotinamide adenine dinucleotide → D-Fructose + H+ + Nicotinamide adenine dinucleotide - reduced in the cytosol. Mannitol dehydrogenase (fructose) (EC 1.1.1.11, 1.1.1.67), encoded by k141_105_120.
- D-Mannitol + Nicotinamide adenine dinucleotide ⇌ H+ + D-Mannose + Nicotinamide adenine dinucleotide - reduced in the cytosol. Mannitol dehydrogenase (EC 1.1.1.255), encoded by k141_105_120.

Cofactor biosynthesis: Folate biosynthesis
- 2 H+ + 5,10-Methylenetetrahydrofolate + Nicotinamide adenine dinucleotide phosphate - reduced → 5-Methyltetrahydrofolate + Nicotinamide adenine dinucleotide phosphate in the cytosol. 5, 10 methylenetetrahydrofolate reductase NADPH (EC 1.5.1.20), encoded by k141_115_8.

Nitrite metabolism
- Reduced ferredoxin + 2 H+ + Nitrate → Oxidized ferredoxin + H2O + Nitrite in the cytosol. NAR_syn_2, encoded by k141_24_24.
- Nitrate + Reduced thioredoxin → H2O + Nitrite + Oxidized thioredoxin in the cytosol. NTRARz, encoded by k141_176_25.

Other
- H+ + Ammonia ⇌ Ammonium in the cytosol. Ammomnium proton dissociation, spontaneous (no gene).

NO3 transport
- Nitrate [extracellular space] ⇌ Nitrate [cytosol]. Nitrate transport, extracellular, encoded by k141_105_108 or k141_70_182.

Biomass and maintenance functions
- ATP + H2O → ADP + H+ + Phosphate in the cytosol. Nucleoside-triphosphatase (ATP) (EC 3.6.1.15, 3.6.1.3, 3.6.1.5, 3.6.1.8, 3.6.3.1, 3.6.3.10, 3.6.3.11, 3.6.3.12, 3.6.3.14, 3.6.3.15, 3.6.3.16, 3.6.3.17, 3.6.3.18, 3.6.3.19, 3.6.3.2, 3.6.3.20, 3.6.3.21, 3.6.3.22, 3.6.3.23, 3.6.3.24, 3.6.3.25, 3.6.3.26, 3.6.3.27, 3.6.3.28, 3.6.3.29, 3.6.3.3, 3.6.3.30, 3.6.3.31, 3.6.3.32, 3.6.3.33, 3.6.3.34, 3.6.3.35, 3.6.3.36, 3.6.3.37, 3.6.3.38, 3.6.3.39, 3.6.3.4, 3.6.3.40, 3.6.3.41, 3.6.3.42, 3.6.3.43, 3.6.3.44, 3.6.3.46, 3.6.3.47, 3.6.3.48, 3.6.3.49, 3.6.3.5, 3.6.3.50, 3.6.3.51, 3.6.3.52, 3.6.3.53, 3.6.3.54, 3.6.3.6, 3.6.3.7, 3.6.3.8, 3.6.3.9, 3.6.4.1, 3.6.4.10, 3.6.4.11, 3.6.4.12, 3.6.4.13, 3.6.4.2, 3.6.4.3, 3.6.4.4, 3.6.4.5, 3.6.4.6, 3.6.4.7, 3.6.4.8, 3.6.4.9), encoded by k141_115_152 or k141_176_68.
- ATP + H2O → ADP + H+ + Phosphate in the cytosol. ATP maintenance requirement (EC 3.6.1.15, 3.6.1.3, 3.6.1.5), no gene assigned.

Porphyrin and chlorophyll metabolism
- Dihydrosirohydrochlorin + Nicotinamide adenine dinucleotide phosphate → H+ + Nicotinamide adenine dinucleotide phosphate - reduced + Sirohydrochlorin in the cytosol. PC2DHG, encoded by k141_52_183.

Gluconeogenesis
- H+ + Lipoamide + Pyruvate → S-Acetyldihydrolipoamide + CO2 in the cytosol. Pyruvate dehydrogenase (lipoamide) (EC 1.2.4.1), encoded by k141_105_277 or (k141_105_277 and k141_176_126) or (k141_105_277 and k141_176_126 and k141_192_184).
- S-Acetyldihydrolipoamide + Coenzyme A ⇌ Acetyl-CoA + Dihydrolipoamide in the cytosol. Pyruvate dehydrogenase (dihydrolipoamide) reversible (EC 2.3.1.12, 2.3.1.168), encoded by k141_105_278 or k141_176_126.

Phenylalanine metabolism
- H2O + O2 + Phenethylamine → Hydrogen peroxide + Ammonium + Phenylacetaldehyde in the cytosol. Phenethylamine oxidase (EC 1.4.3.21, 1.4.3.22, 1.4.3.4, 1.4.3.6), no gene assigned.
- Flavin adenine dinucleotide oxidized + H2O + D-phenylalanine + 2 H+ → Flavin adenine dinucleotide reduced + Ammonium + Phenylpyruvate in the cytosol. D Amino acid dehydrogenase  phe D, encoded by k141_47_56.

Aromatic Compounds Degradation, Phenylacetyl CoA Catabolom
- H2O + Phenethylamine + Pyrroloquinoline-quinone → Ammonium + Phenylacetaldehyde + Reduced pyrroloquinoline-quinone in the periplasm. Phenethylamine pqq  oxidoreductase  deaminating, no gene assigned.

Pyruvate metabolism/TCA Reactions
- Bicarbonate + Phosphoenolpyruvate → Oxaloacetate + Phosphate in the cytosol. Phosphoenolpyruvate carboxylase, encoded by k141_172_126.

Glyoxylate Biosynthesis
- L 1 Pyrroline 3 hydroxy 5 carboxylate + H2O + H+ ⇌ L 4 Hydroxyglutamate semialdehyde in the cytosol. PHCHGS, no gene assigned.

Aromatic Compounds Degradation, Homogentisate pathway
- O2 + L-Phenylalanine + Tetrahydromonapterin → Dihydromonapterin + H2O + L-Tyrosine in the cytosol. L Phenylalanine tetrahydrobiopterinoxygen oxidoreductase  Tetrahydromonapterin, no gene assigned.

Phosphonate and phosphate metabolism
- H2O + Nicotinamide adenine dinucleotide + Phosphonate ⇌ 3 H+ + Nicotinamide adenine dinucleotide - reduced + Phosphate in the cytosol. PHNO, encoded by k141_115_89 or k141_115_90.

CoA Biosynthesis
- D-4'-Phosphopantothenate + ATP + L-Cysteine → N-((R)-4-Phosphopantothenoyl)-L-cysteine + AMP + H+ + Diphosphate in the cytosol. 4'-Phosphopantothenate:L-cysteine ligase (EC 6.3.2.5), encoded by k141_120_18.

Amino acid metabolism: Proline and Arginine metabolism
- 2-Oxoglutarate + O2 + L-Proline → Trans 4 Hydroxy L proline + CO2 + Succinate in the cytosol. Prolyl 4-hydroxylase (EC 1.14.11.2), no gene assigned.

Translation
- Alpha-D-Ribose 5-phosphate + Uracil → H2O + Pseudouridine 5 phosphate in the cytosol. Pseudouridylate synthase, encoded by k141_105_3 or k141_170_10.

Vitamin B6 metabolism
- O2 + Pyridoxine → Hydrogen peroxide + Pyridoxal in the cytosol. Pyridoxine oxidase (EC 1.1.3.12, 1.4.3.5), encoded by k141_192_178.
- H+ + Nicotinamide adenine dinucleotide phosphate - reduced + Pyridoxal → Nicotinamide adenine dinucleotide phosphate + Pyridoxine in the cytosol. Pyridoxine:NADP+ 4-oxidoreductase (EC 1.1.1.65), encoded by k141_192_74 or k141_65_159.

Raffinose Metabolism
- H2O + Raffinose → D-Fructose + Melibiose in the cytosol. Raffinose hydrolyzing enzyme (EC 3.2.1.26), encoded by k141_169_126.

siderophore biosynthesis
- Isochorismate → Pyruvate + Salicylate in the cytosol. Salicylate synthase (EC 4.2.99.21), encoded by k141_65_358.

superoxide radicals degradation
- 2 H+ + 2 Superoxide anion → Hydrogen peroxide + O2 in the periplasm. Superoxide dismutase (EC 1.15.1.1), encoded by k141_65_36.

FUM transport
- Fumarate [extracellular space] + Succinate [cytosol] ⇌ Fumarate [cytosol] + Succinate [extracellular space]. Succinate:fumarate antiporter, encoded by k141_115_129.

Sulfur Cysteine and methionine metabolism
- 6 Reduced ferredoxin + 8 H+ + Sulfite → 6 Oxidized ferredoxin + 3 H2O + Hydrogen sulfide in the cytosol. Ferredoxin-sulfite reductase (EC 1.8.7.1), encoded by k141_137_235.

Aminosugar metabolism
- H2O + UDP-N-acetyl-D-glucosamine ⇌ N-Acetyl-D-mannosamine + H+ + UDP in the cytosol. UDP-N-acetyl-D-glucosamine 2-epimerase (Hydrolysis) (EC 3.2.1.183, 5.1.3.14, 5.1.3.7), encoded by k141_177_59 or k141_177_61.
- UDP-N-acetyl-D-glucosamine ⇌ UDP-N-acetyl-D-galactosamine in the cytosol. UDP-N-acetylglucosamine 4-epimerase (EC 5.1.3.2, 5.1.3.7), encoded by k141_177_59 or k141_41_47 or k141_50_28.

UREA CYCLE
- H2O + 2 H+ + Urea → CO2 + 2 Ammonium in the cytosol. Urease (EC 3.5.1.5), encoded by k141_137_273.